Valine, leucine and isoleucine degradation in Sphingobium sp. C100
Subsystem of 1207055.0 (lanl/friendlyNets), a genome-scale metabolic model of Sphingobium sp. C100. It holds 24 reactions and 40 genes.
The model file names no subsystems; reactions are grouped by the subsystem or pathway that their identifiers have in BiGG, VMH, KEGG or MetaCyc, so a group may be only a fragment of its pathway.

1. Propanoyl-CoA:carbon-dioxide ligase (ADP-forming) (rxn01355_c0), EC 6.4.1.3
   ATP + Propionyl-CoA + H2CO3 -> D-methylmalonyl-CoA + ADP + Phosphate + H+  (cytosol)
   Genes: ETI64010.1 or ETI64014.1

2. Methylmalonyl-CoA epimerase (rxn01996_c0), EC 5.1.99.1
   L-methylmalonyl-CoA <-> D-methylmalonyl-CoA  (cytosol)
   Genes: ETI64013.1

3. (2S,3S)-3-hydroxy-2-methylbutanoyl-CoA:NAD+ oxidoreductase (rxn02933_c0), EC 1.1.1.178, 1.1.1.35
   2-methyl-3-hydroxy-butyryl-CoA + NAD <-> 2-Methylacetoacetyl-CoA + NADH + H+  (cytosol)
   Genes: ETI58989.1 and (ETI61146.1 or ETI64301.1 or ETI58989.1 or ETI63727.1)

4. acetyl-CoA:propanoyl-CoA 2-C-acetyltransferase (rxn00676_c0), EC 2.3.1.16, 2.3.1.9
   Acetyl-CoA + Propionyl-CoA <-> CoA + 2-Methylacetoacetyl-CoA  (cytosol)
   Genes: ETI64533.1 or ETI63689.1 or ETI61190.1 or ETI64216.1 or ETI58988.1 or ETI64702.1 or ETI61158.1

5. 2-methylpropanoyl-CoA:enzyme N6-(dihydrolipoyl)lysine S-(2-methylpropanoyl)transferase (rxn01925_c0), EC 2.3.1.168
   Dihydrolipoamide + Isobutyryl-CoA <-> CoA + S-(2-Methylpropionyl)-dihydrolipoamide  (cytosol)
   Genes: ETI63876.1

6. rxn07431 (rxn07431_c0), EC 1.2.4.4
   Lipoamide + 2-Methyl-1-hydroxypropyl-TPP <-> TPP + S-(2-Methylpropionyl)-dihydrolipoamide  (cytosol)
   Genes: ETI63877.1 and ETI63878.1

7. rxn07434 (rxn07434_c0), EC 1.2.4.4
   3MOP + TPP + H+ -> 2-Methyl-1-hydroxybutyl-TPP + CO2  (cytosol)
   Genes: ETI63877.1 and ETI63878.1

8. rxn07435 (rxn07435_c0), EC 1.2.4.4
   Lipoamide + 2-Methyl-1-hydroxybutyl-TPP <-> S-(2-Methylbutanoyl)-dihydrolipoamide-E + TPP  (cytosol)
   Genes: ETI63877.1 and ETI63878.1

9. rxn07433 (rxn07433_c0), EC 1.2.4.4
   3-Methyl-1-hydroxybutyl-TPP + Lipoamide <-> S-(3-Methylbutanoyl)-dihydrolipoamide-E + TPP  (cytosol)
   Genes: ETI63877.1 and ETI63878.1

10. rxn07430 (rxn07430_c0), EC 1.2.4.4
   TPP + H+ + 3-Methyl-2-oxobutanoate -> CO2 + 2-Methyl-1-hydroxypropyl-TPP  (cytosol)
   Genes: ETI63877.1 and ETI63878.1

11. rxn07432 (rxn07432_c0), EC 1.2.4.4
   TPP + H+ + 4MOP -> CO2 + 3-Methyl-1-hydroxybutyl-TPP  (cytosol)
   Genes: ETI63877.1 and ETI63878.1

12. 3-methylbutanoyl-CoA:enzyme N6-(dihydrolipoyl)lysine S-(3-methylbutanoyl)transferase (rxn06586_c0), EC 2.3.1.168
   Dihydrolipoamide + Isovaleryl-CoA <-> CoA + S-(3-Methylbutanoyl)-dihydrolipoamide-E  (cytosol)
   Genes: ETI63876.1

13. (S)-2-methylbutanoyl-CoA:enzyme N6-(dihydrolipoyl)lysine S-(2-methylbutanoyl)transferase (rxn06335_c0), EC 2.3.1.168
   Dihydrolipoamide + 2-Methylbutyryl-CoA <-> CoA + S-(2-Methylbutanoyl)-dihydrolipoamide-E  (cytosol)
   Genes: ETI63876.1

14. L-Isoleucine:2-oxoglutarate aminotransferase (rxn01575_c0), EC 2.6.1.42
   L-Isoleucine + 2-Oxoglutarate <-> L-Glutamate + 3MOP  (cytosol)
   Genes: ETI62969.1

15. L-Valine:2-oxoglutarate aminotransferase (rxn00903_c0), EC 2.6.1.42, 2.6.1.6
   2-Oxoglutarate + L-Valine <-> L-Glutamate + 3-Methyl-2-oxobutanoate  (cytosol)
   Genes: ETI62969.1

16. L-Leucine:2-oxoglutarate aminotransferase (rxn00806_c0), EC 2.6.1.42, 2.6.1.6, 2.6.1.67
   2-Oxoglutarate + L-Leucine <-> L-Glutamate + 4MOP  (cytosol)
   Genes: ETI62969.1

17. L-leucine:NAD+ oxidoreductase(deaminating) (rxn00804_c0), EC 1.4.1.9
   H2O + NAD + L-Leucine <-> 4MOP + NADH + NH3 + H+  (cytosol)
   Genes: ETI63843.1

18. L-Valine:NAD+ oxidoreductase(deaminating) (rxn01045_c0), EC 1.4.1.-, 1.4.1.23, 1.4.1.9
   L-Valine + H2O + NAD <-> NADH + NH3 + H+ + 3-Methyl-2-oxobutanoate  (cytosol)
   Genes: ETI63843.1

19. (S)-3-Hydroxyisobutyryl-CoA hydro-lyase (rxn02949_c0), EC 4.2.1.17
   Methacrylyl-CoA + H2O <-> (S)-3-Hydroxyisobutyryl-CoA  (cytosol)
   Genes: ETI63731.1 or ETI61173.1 or ETI61148.1 or ETI58983.1 or ETI61167.1 or ETI64258.1 or ETI64233.1 or ETI63695.1 or ETI61149.1 or ETI61145.1 or ETI65244.1 or ETI60948.1 or ETI63720.1 or ETI63728.1 or ETI61184.1 or ETI65782.1

20. (S)-3-Hydroxyisobutyryl-CoA hydrolase (rxn03433_c0), EC 3.1.2.4
   (S)-3-Hydroxyisobutyryl-CoA + H2O -> 3-Hydroxyisobutyrate + CoA + H+  (cytosol)
   Genes: ETI60200.1

21. (2S,3S)-3-Hydroxy-2-methylbutanoyl-CoA hydro-liase (rxn02934_c0), EC 4.2.1.17
   2-methyl-3-hydroxy-butyryl-CoA <-> H2O + Tiglyl-CoA  (cytosol)
   Genes: ETI63731.1 or ETI61173.1 or ETI61148.1 or ETI58983.1 or ETI61167.1 or ETI64258.1 or ETI64233.1 or ETI63695.1 or ETI61149.1 or ETI61145.1 or ETI65244.1 or ETI60948.1 or ETI63720.1 or ETI63728.1 or ETI61184.1 or ETI65782.1 or ETI58989.1

22. 3-Methylbutanoyl-CoA:(acceptor) 2,3-oxidoreductase (rxn02866_c0), EC 1.3.8.4, 1.3.99.10, 1.3.99.3
   Dimethylacryloyl-CoA + FADH2 -> Isovaleryl-CoA + FAD + H+  (cytosol)
   Genes: ETI63179.1

23. (R)-Methylmalonyl-CoA CoA-carbonylmutase (rxn00602_c0), EC 5.4.99.2
   L-methylmalonyl-CoA <-> Succinyl-CoA  (cytosol)
   Genes: ETI64012.1

24. 3-Methylcrotonoyl-CoA:carbon-dioxide ligase (ADP-forming) (rxn02889_c0), EC 6.4.1.4
   ATP + H2CO3 + Dimethylacryloyl-CoA -> 3-Methylglutaconyl-CoA + ADP + Phosphate + H+  (cytosol)
   Genes: ETI63176.1 or ETI63178.1